inosine-5'-phosphate biosynthesis I in an organism or community that the file does not name
Subsystem of bin_207 (David-Lee86/min-com-choc), a genome-scale metabolic model of an organism or community that the file does not name. It holds 6 reactions and 6 genes.

1. 5-amino-1-(5-phospho-D-ribosyl)imidazole:carbon-dioxide ligase
   5-amino-1-(5-phospho-β-D-ribosyl)imidazole + ATP + hydrogencarbonate → 2 H+ + N5-carboxyaminoimidazole ribonucleotide + ADP + phosphate  (cytosol)
   Genes: bin_207_contig10_273422_274300_+

2. 5-carboxyamino-1-(5-phospho-D-ribosyl)imidazole carboxymutase
   N5-carboxyaminoimidazole ribonucleotide → 5-amino-1-(5-phospho-D-ribosyl)imidazole-4-carboxylate  (cytosol)
   Genes: bin_207_contig10_272654_273178_+

3. 1-(5-Phosphoribosyl)-5-amino-4-carboxyimidazole:L-aspartate ligase
   ATP + 5-amino-1-(5-phospho-D-ribosyl)imidazole-4-carboxylate + L-aspartate → H+ + ADP + phosphate + 5'-phosphoribosyl-4-(N-succinocarboxamide)-5-aminoimidazole  (cytosol)
   Genes: bin_207_contig10_312228_312992_-

4. 1-(5'-Phosphoribosyl)-5-amino-4-(N-succinocarboxamide)-imidazole
   5'-phosphoribosyl-4-(N-succinocarboxamide)-5-aminoimidazole → fumarate + 5-amino-1-(5-phospho-D-ribosyl)imidazole-4-carboxamide  (cytosol)
   Genes: bin_207_contig10_313128_314459_-

5. 10-Formyltetrahydrofolate:5'-phosphoribosyl-5-amino-4-
   an N10-formyltetrahydrofolate + 5-amino-1-(5-phospho-D-ribosyl)imidazole-4-carboxamide → a tetrahydrofolate + 5-formamido-1-(5-phospho-D-ribosyl)-imidazole-4-carboxamide  (cytosol)
   Genes: (bin_207_contig9_88409_88975_-) or (bin_207_contig9_87399_88412_-)

6. IMP 1,2-hydrolase (decyclizing)
   5-formamido-1-(5-phospho-D-ribosyl)-imidazole-4-carboxamide → IMP + H2O  (cytosol)
   Genes: (bin_207_contig9_88409_88975_-) or (bin_207_contig9_87399_88412_-)

Genes: bin_207_contig10_313128_314459_-, bin_207_contig10_312228_312992_-, bin_207_contig9_88409_88975_-, bin_207_contig9_87399_88412_-, bin_207_contig10_273422_274300_+, bin_207_contig10_272654_273178_+